A KEGG organism pathway
Organism: Mannheimia haemolytica D153 (Prokaryotes > Bacteria > other Gammaproteobacteria > Mannheimia)
The steps and any description are KEGG's general ones. This genome's genes are matched to them by orthology.

Reactions:
L-Tyrosine => L-Tyrosyl-tRNA(Tyr). ATP + L-Tyrosine + tRNA(Tyr) <=> AMP + Diphosphate + L-Tyrosyl-tRNA(Tyr) (R02918, EC 6.1.1.1). Catalysed by tyrosyl-tRNA synthetase: F382_10325.
L-Alanine => L-Alanyl-tRNA. ATP + L-Alanine + tRNA(Ala) <=> AMP + Diphosphate + L-Alanyl-tRNA (R03038, EC 6.1.1.7). Catalysed by alanyl-tRNA synthetase: F382_01935.
L-Arginine => L-Arginyl-tRNA(Arg). ATP + L-Arginine + tRNA(Arg) <=> AMP + Diphosphate + L-Arginyl-tRNA(Arg) (R03646, EC 6.1.1.19). Catalysed by arginyl-tRNA synthetase: F382_06625.
L-Asparagine => L-Asparaginyl-tRNA(Asn). ATP + L-Asparagine + tRNA(Asn) <=> AMP + Diphosphate + L-Asparaginyl-tRNA(Asn) (R03648, EC 6.1.1.22). Catalysed by asparaginyl-tRNA synthetase: F382_00665.
L-Cysteine => L-Cysteinyl-tRNA(Cys). ATP + L-Cysteine + tRNA(Cys) <=> AMP + Diphosphate + L-Cysteinyl-tRNA(Cys) (R03650, EC 6.1.1.16). Catalysed by cysteinyl-tRNA synthetase: cysS (F382_04220).
L-Glutamine => Glutaminyl-tRNA. ATP + L-Glutamine + tRNA(Gln) <=> AMP + Diphosphate + Glutaminyl-tRNA (R03652, EC 6.1.1.18). Catalysed by glutaminyl-tRNA synthetase: F382_00630.
Glycine => Glycyl-tRNA(Gly). ATP + Glycine + tRNA(Gly) <=> AMP + Diphosphate + Glycyl-tRNA(Gly) (R03654, EC 6.1.1.14). Catalysed by glycyl-tRNA synthetase alpha chain: F382_07250; glycyl-tRNA synthetase beta chain: glyS (F382_07230).
L-Histidine => L-Histidyl-tRNA(His). ATP + L-Histidine + tRNA(His) <=> AMP + Diphosphate + L-Histidyl-tRNA(His) (R03655, EC 6.1.1.21). Catalysed by histidyl-tRNA synthetase: hisS (F382_05165).
L-Isoleucine => L-Isoleucyl-tRNA(Ile). ATP + L-Isoleucine + tRNA(Ile) <=> AMP + Diphosphate + L-Isoleucyl-tRNA(Ile) (R03656, EC 6.1.1.5). Catalysed by isoleucyl-tRNA synthetase: ileS (F382_10150).
L-Leucine => L-Leucyl-tRNA. ATP + L-Leucine + tRNA(Leu) <=> AMP + Diphosphate + L-Leucyl-tRNA (R03657, EC 6.1.1.4). Catalysed by leucyl-tRNA synthetase: leuS (F382_12965).
L-Lysine => L-Lysyl-tRNA. ATP + L-Lysine + tRNA(Lys) <=> AMP + Diphosphate + L-Lysyl-tRNA (R03658, EC 6.1.1.6). Catalysed by lysyl-tRNA synthetase, class II: lysS (F382_02530).
L-Methionine => L-Methionyl-tRNA. ATP + L-Methionine + tRNA(Met) <=> AMP + Diphosphate + L-Methionyl-tRNA (R03659, EC 6.1.1.10). Catalysed by methionyl-tRNA synthetase: metG (F382_11995).
L-Methionyl-tRNA + 10-Formyltetrahydrofolate <=> Tetrahydrofolate + N-Formylmethionyl-tRNA (R03940, EC 2.1.2.9). Catalysed by methionyl-tRNA formyltransferase: fmt (F382_08410).
L-Phenylalanine => L-Phenylalanyl-tRNA(Phe). ATP + L-Phenylalanine + tRNA(Phe) <=> AMP + Diphosphate + L-Phenylalanyl-tRNA(Phe) (R03660, EC 6.1.1.20). Catalysed by phenylalanyl-tRNA synthetase alpha chain: F382_01795; phenylalanyl-tRNA synthetase beta chain: pheT (F382_01790).
L-Proline => L-Prolyl-tRNA(Pro). ATP + L-Proline + tRNA(Pro) <=> AMP + Diphosphate + L-Prolyl-tRNA(Pro) (R03661, EC 6.1.1.15). Catalysed by prolyl-tRNA synthetase: F382_08170.
L-Serine => L-Seryl-tRNA(Ser). ATP + L-Serine + tRNA(Ser) <=> AMP + Diphosphate + L-Seryl-tRNA(Ser) (R03662, EC 6.1.1.11). Catalysed by seryl-tRNA synthetase: F382_12985.
L-Threonine => L-Threonyl-tRNA(Thr). ATP + L-Threonine + tRNA(Thr) <=> AMP + Diphosphate + L-Threonyl-tRNA(Thr) (R03663, EC 6.1.1.3). Catalysed by threonyl-tRNA synthetase: thrS (F382_04930).
L-Tryptophan => L-Tryptophanyl-tRNA(Trp). ATP + L-Tryptophan + tRNA(Trp) <=> AMP + Diphosphate + L-Tryptophanyl-tRNA(Trp) (R03664, EC 6.1.1.2). Catalysed by tryptophanyl-tRNA synthetase: F382_06500.
L-Valine => L-Valyl-tRNA(Val). ATP + L-Valine + tRNA(Val) <=> AMP + Diphosphate + L-Valyl-tRNA(Val) (R03665, EC 6.1.1.9). Catalysed by valyl-tRNA synthetase: F382_05665.
L-Aspartate => L-Aspartyl-tRNA(Asp). tRNA(Asp) + L-Aspartate + ATP <=> L-Aspartyl-tRNA(Asp) + Diphosphate + AMP (R05577, EC 6.1.1.12). Catalysed by aspartyl-tRNA synthetase: F382_11065.
L-Glutamate => L-Glutamyl-tRNA(Glu). tRNA(Glu) + L-Glutamate + ATP <=> L-Glutamyl-tRNA(Glu) + Diphosphate + AMP (R05578, EC 6.1.1.17). Catalysed by glutamyl-tRNA synthetase: gltX (F382_05580).
L-Serine => L-Seryl-tRNA(Sec). ATP + L-Serine + tRNA(Sec) <=> AMP + Diphosphate + L-Seryl-tRNA(Sec) (R08218, EC 6.1.1.11). Catalysed by seryl-tRNA synthetase: F382_12985.

Other genes on the map:
F382_05575: tRNA-Ala [K14218]
F382_06580: tRNA-Ala [K14218]
F382_09275: tRNA-Ala [K14218]
F382_10385: tRNA-Ala [K14218]
F382_08500: tRNA-Ala [K14218]
F382_09250: tRNA-Arg [K14219]
F382_00750: tRNA-Arg [K14219]
F382_03505: tRNA-Arg [K14219]
F382_05610: tRNA-Arg [K14219]
F382_05615: tRNA-Arg [K14219]
F382_03685: tRNA-Arg [K14219]
F382_03215: tRNA-Asn [K14220]
F382_07325: tRNA-Asn [K14220]
F382_07315: tRNA-Asn [K14220]
F382_08235: tRNA-Asp [K14221]
F382_08520: tRNA-Asp [K14221]
F382_11265: tRNA-Asp [K14221]
F382_00190: tRNA-Cys [K14222]
F382_05040: tRNA-Gln [K14223]
F382_05045: tRNA-Gln [K14223]
F382_04175: tRNA-Glu [K14224]
F382_08215: tRNA-Glu [K14224]
F382_00185: tRNA-Gly [K14225]
F382_10555: tRNA-Gly [K14225]
F382_10565: tRNA-Gly [K14225]
F382_07105: tRNA-Gly [K14225]
F382_09255: tRNA-His [K14226]
F382_06585: tRNA-Ile [K14227]
F382_08495: tRNA-Ile [K14227]
F382_09270: tRNA-Ile [K14227]
F382_10380: tRNA-Ile [K14227]
F382_05035: tRNA-Leu [K14228]
F382_10560: tRNA-Leu [K14228]
F382_13230: tRNA-Leu [K14228]
F382_13430: tRNA-Leu [K14228]
F382_06515: tRNA-Lys [K14229]
F382_06525: tRNA-Lys [K14229]
F382_06520: tRNA-Lys [K14229]
F382_00595: tRNA-Met [K14230]
F382_01730: tRNA-Met [K14230]
F382_13420: tRNA-Met [K14230]
F382_05030: tRNA-Met [K14230]
F382_07320: tRNA-Phe [K14231]
F382_07330: tRNA-Phe [K14231]
F382_03500: tRNA-Pro [K14232]
F382_09260: tRNA-Pro [K14232]
F382_03385: tRNA-Ser [K14233]
F382_05620: tRNA-Ser [K14233]
F382_07190: tRNA-Ser [K14233]
F382_07195: tRNA-Ser [K14233]
F382_07115: tRNA-Thr [K14234]
F382_08710: tRNA-Thr [K14234]
F382_07100: tRNA-Thr [K14234]
F382_00865: tRNA-Trp [K14235]
F382_08525: tRNA-Trp [K14235]
F382_07110: tRNA-Tyr [K14236]
F382_01975: tRNA-Val [K14237]
F382_05585: tRNA-Val [K14237]
F382_05590: tRNA-Val [K14237]
F382_05600: tRNA-Val [K14237]
F382_05595: tRNA-Val [K14237]
F382_07775: tRNA-Sec [K14238]

This pathway is Aminoacyl-tRNA biosynthesis - Mannheimia haemolytica D153.
KEGG pathway mhae00970
Class: Genetic Information Processing > Translation
